HS (PaulineGHG/aucomana): genome-scale metabolic model of an organism or community that the file does not name (continued)
- Entner-Doudoroff shunt: 2, 3
- 2-deoxy-D-glucose 6-phosphate degradation: 2, 1
- UDP-N-acetyl-D-galactosamine biosynthesis III: 2, 2
- methylglyoxal degradation V: 2, 3
- (Kdo)2-lipid A biosynthesis I: 2, 2
- N-end rule pathway I (prokaryotic): 2, 1
- fatty acid biosynthesis initiation I: 2, 5
- crotonyl-CoA/ethylmalonyl-CoA/hydroxybutyryl-CoA cycle (engineered): 2, 3
- beta-1,4-D-mannosyl-N-acetyl-D-glucosamine degradation: 2, 4
- 1,5-anhydrofructose degradation: 2, 2
- D-mannose degradation I: 2, 50
- beta-(1,4)-mannan degradation: 2, 4
- propanoate fermentation to 2-methylbutanoate: 2, 4
- peptidoglycan biosynthesis I (meso-diaminopimelate containing): 2, 2
- NAD phosphorylation and dephosphorylation: 2, 3
- mitochondrial NADPH production (yeast): 2, 14
- NAD phosphorylation and transhydrogenation: 2, 3
- NADH to cytochrome bd oxidase electron transfer I: 2, 25
- NADH to cytochrome bo oxidase electron transfer I: 2, 24
- NAD salvage pathway III (to nicotinamide riboside): 2, 5
- CMP-N-acetylneuraminate biosynthesis I (eukaryotes): 2, 2
- nitrate reduction V (assimilatory): 2, 16
- hydroxymethylpyrimidine salvage: 2, 2
- superpathway of ornithine degradation: 2, 2
- L-arginine degradation I (arginase pathway): 2, 2
- methylgallate degradation: 2, 4
- protocatechuate degradation I (meta-cleavage pathway): 2, 4
- oxalate degradation II: 2, 2
- CO2 fixation into oxaloacetate (anaplerotic): 2, 5
- chitin biosynthesis: 2, 3
- L-cysteine biosynthesis IX (Trichomonas vaginalis): 2, 4
- cardiolipin biosynthesis III: 2, 6
- phosphatidylglycerol biosynthesis II (non-plastidic): 2, 6
- cardiolipin biosynthesis II: 2, 6
- phosphatidylglycerol biosynthesis I (plastidic): 2, 6
- L-phenylalanine degradation II (anaerobic): 2, 7
- phosphatidylethanolamine biosynthesis I: 2, 2
- starch degradation V: 2, 3
- phospholipases: 2, 3
- L-phenylalanine biosynthesis III (cytosolic, plants): 2, 3
- glutathione-glutaredoxin redox reactions: 2, 4
- (S)-propane-1,2-diol degradation: 2, 4
- reductive monocarboxylic acid cycle: 2, 6
- pyruvate fermentation to acetate VI: 2, 3
- pyruvate fermentation to acetate V: 2, 5
- L-sorbose degradation: 2, 2
- glycerol-3-phosphate to fumarate electron transfer: 2, 8
- hydrogen to fumarate electron transfer: 2, 17
- canavanine biosynthesis: 2, 3
- 4-chloronitrobenzene degradation: 2, 2
- jasmonic acid biosynthesis: 2, 3
- L-phenylalanine degradation III: 2, 10
- phosalacine biosynthesis: 2, 1
- phosphinothricin tripeptide biosynthesis: 2, 1
- thymine degradation: 2, 2
- pyruvate to cytochrome bd oxidase electron transfer: 2, 7
- pyruvate to cytochrome bo oxidase electron transfer: 2, 6
- colanic acid (Escherichia coli K12) biosynthesis: 2, 2
- tRNA methylation (yeast): 2, 2
- two-component alkanesulfonate monooxygenase: 2, 7
- thiamine diphosphate biosynthesis II (Bacillus): 2, 2
- thiamine diphosphate biosynthesis I (E. coli): 2, 2
- selenate reduction: 2, 2
- NADH repair (prokaryotes): 2, 0
- NADH repair: 2, 0
- lipoate biosynthesis and incorporation III (Bacillus): 2, 2
- lipoate salvage II: 2, 1
- diacylglycerol and triacylglycerol biosynthesis: 2, 3
- L-phenylalanine degradation V: 2, 3
- ethylene biosynthesis II (microbes): 2, 1
- phospholipid remodeling (phosphatidylethanolamine, yeast): 2, 3
- ubiquinol-6 biosynthesis from 4-aminobenzoate (yeast): 2, 2
- dimethyl sulfide degradation II (oxidation): 2, 1
- L-methionine degradation II: 2, 0
- glutathione-mediated detoxification I: 2, 0
- felinine and 3-methyl-3-sulfanylbutan-1-ol biosynthesis: 2, 0
- nitrate reduction IX (dissimilatory): 2, 18
- D-arginine degradation: 2, 1
- starch degradation I: 2, 3
- heme b biosynthesis IV (Gram-positive bacteria): 2, 2
- dissimilatory sulfate reduction I (to hydrogen sufide)): 2, 6
- homofuraneol biosynthesis: 2, 0
- cyanuric acid degradation I: 2, 2
- cyanuric acid degradation II: 2, 2
- sphingolipid biosynthesis (yeast): 2, 1
- ophthalmate biosynthesis: 2, 3
- NADPH repair (eukaryotes): 2, 0
- NADPH repair (prokaryotes): 2, 0
- bryostatin biosynthesis: 2, 1
- anandamide biosynthesis I: 2, 3
- fructosyllysine and glucosyllysine metabolism: 2, 1
- succinate to chytochrome c oxidase via cytochrome c6: 2, 11
- bis(guanylyl molybdopterin) cofactor sulfurylation: 2, 3
- long chain fatty acid ester synthesis (engineered): 2, 3
- pyruvate fermentation to acetate VIII: 2, 2
- trehalose biosynthesis II: 2, 2
- lipoate salvage I: 2, 1
- di-trans,poly-cis-undecaprenyl phosphate biosynthesis: 2, 6
- ubiquinol-6 biosynthesis from 4-hydroxybenzoate (eukaryotic): 2, 2
- ubiquinol-7 biosynthesis (eukaryotic): 2, 2
- ubiquinol-10 biosynthesis (eukaryotic): 2, 2
- bile acid biosynthesis, neutral pathway: 2, 1
- spermine and spermidine degradation I: 2, 1
- queuosine biosynthesis III (queuosine salvage): 2, 2
- lipoate biosynthesis and incorporation II: 2, 2
- hydrogen to trimethylamine N-oxide electron transfer: 2, 15
- glycerol-3-phosphate to cytochrome bo oxidase electron transfer: 2, 9
- NADH to cytochrome bd oxidase electron transfer II: 2, 19
- succinate to cytochrome bd oxidase electron transfer: 2, 15
- NADH to cytochrome bo oxidase electron transfer II: 2, 18
- succinate to cytochrome bo oxidase electron transfer: 2, 14
- proline to cytochrome bo oxidase electron transfer: 2, 6
- nitrate reduction VIIIb (dissimilatory): 2, 27
- oleate beta-oxidation (thioesterase-dependent, yeast): 2, 5
- methylphosphonate degradation II: 2, 7
- chitobiose degradation: 2, 6
- theophylline degradation: 2, 5
- caffeine degradation III (bacteria, via demethylation): 2, 5
- lipoate biosynthesis and incorporation I: 2, 2
- succinate to cytochrome c oxidase via plastocyanin: 2, 11
- spermidine biosynthesis I: 2, 2
- assimilatory sulfate reduction III: 2, 4
- lactose and galactose degradation I: 2, 5
- thiamine salvage I: 2, 2
- aminopropanol phosphate biosynthesis II: 2, 1
- trehalose biosynthesis I: 2, 2
- UDP-N-acetyl-alpha-D-mannosaminouronate biosynthesis: 2, 2
- xanthine and xanthosine salvage: 2, 2
- D-xylose degradation I: 2, 2
- L-malate degradation II: 1, 1
- L-carnitine degradation III: 1, 1
- phosphatidate biosynthesis (yeast): 1, 1
- D-malate degradation: 1, 1
- anthranilate degradation I (aerobic): 1, 1
- 2-nitrobenzoate degradation II: 1, 1
- formate oxidation to CO2: 1, 12
- benzoyl-CoA degradation II (anaerobic): 1, 2
- benzoyl-CoA degradation III (anaerobic): 1, 2
- coenzyme B/coenzyme M regeneration I (methanophenazine-dependent): 1, 1
- fructose degradation: 1, 1
- L-lysine degradation II (L-pipecolate pathway): 1, 2
- 2-amino-3-carboxymuconate semialdehyde degradation to glutaryl-CoA: 1, 2
- L-lysine degradation XI (mammalian): 1, 2
- 2-oxobutanoate degradation II: 1, 1
- cyclopropane fatty acid (CFA) biosynthesis: 1, 1
- cis-vaccenate biosynthesis: 1, 1
- heparan sulfate biosynthesis: 1, 1
- protein O-mannosylation I (yeast): 1, 1
- protein O-mannosylation III (mammals, core M3): 1, 1
- protein O-mannosylation II (mammals, core M1 and core M2): 1, 1
- protein N-glycosylation initial phase (eukaryotic): 1, 1
- tRNA splicing I: 1, 1
- NAD salvage pathway IV (from nicotinamide riboside): 1, 1
- NAD biosynthesis III (from nicotinamide): 1, 1
- malonate decarboxylase activation: 1, 1
- gallate biosynthesis: 1, 1
- mannosylglycerate biosynthesis I: 1, 1
- protein N-glycosylation processing phase (plants and animals): 1, 1
- protein N-glycosylation processing phase (yeast): 1, 1
- cellulose and hemicellulose degradation (cellulolosome): 1, 1
- (1,4)-beta-D-xylan degradation: 1, 1
- vancomycin resistance II: 1, 1
- roxarsone degradation I: 1, 1
- arsenate detoxification III (mycothiol): 1, 1
- arsenate detoxification II: 1, 1
- 3-chlorocatechol degradation III (meta pathway): 1, 1
- catechol degradation to 2-hydroxypentadienoate II: 1, 1
- 2,3-dihydroxybenzoate degradation: 1, 1
- orthanilate degradation: 1, 1
- 2-aminophenol degradation: 1, 1
- 4-amino-3-hydroxybenzoate degradation: 1, 1
- 2-amino-3-carboxymuconate semialdehyde degradation to 2-hydroxypentadienoate: 1, 1
- 2,2'-dihydroxybiphenyl degradation: 1, 1
- 2-nitrobenzoate degradation I: 1, 1
- protocatechuate degradation III (para-cleavage pathway): 1, 1
- 4-hydroxy-4-methyl-L-glutamate biosynthesis: 1, 1
- trans-4-hydroxy-L-proline degradation I: 1, 1
- 8-amino-7-oxononanoate biosynthesis III: 1, 2
- 2-aminoethylphosphonate degradation I: 1, 3
- sulfoacetaldehyde degradation IV: 1, 3
- triethylamine degradation: 1, 3
- acetate and ATP formation from acetyl-CoA II: 1, 1
- cis-genanyl-CoA degradation: 1, 1
- acetate conversion to acetyl-CoA: 1, 1
- glycine degradation (Stickland reaction): 1, 3
- pyruvate fermentation to (R)-acetoin II: 1, 6
- polyhydroxybutanoate biosynthesis: 1, 5
- ketogenesis: 1, 5
- fatty acid biosynthesis initiation (type I): 1, 4
- jadomycin biosynthesis: 1, 4
- phosphate acquisition: 1, 2
- N-acetylneuraminate and N-acetylmannosamine degradation II: 1, 1
- alkane biosynthesis I: 1, 1
- 4-aminobenzoate biosynthesis II: 1, 2
- menaquinol-8 biosynthesis: 1, 2
- PWY-8072: 1, 3
- ansatrienin biosynthesis: 1, 3
- acetaldehyde biosynthesis I: 1, 9
- plasmalogen biosynthesis I (aerobic): 1, 1
- melibiose degradation: 1, 2
- putrescine degradation V: 1, 5
- ammonia oxidation I (aerobic): 1, 1
- adenosine nucleotides degradation III: 1, 1
- 4-hydroxy-2(1H)-quinolone biosynthesis: 1, 2
- acridone alkaloid biosynthesis: 1, 2
- putrescine biosynthesis II: 1, 2
- L-arginine degradation IV (arginine decarboxylase/agmatine deiminase pathway): 1, 2
- arginine dependent acid resistance: 1, 2
- parathion degradation: 1, 2
- L-asparagine biosynthesis II: 1, 2
- L-asparagine biosynthesis I: 1, 1
- L-aspartate degradation I: 1, 4
- L-aspartate biosynthesis: 1, 4
- L-asparagine degradation I: 1, 3
- beta-alanine biosynthesis III: 1, 1
- ATP biosynthesis: 1, 13
- glycine betaine biosynthesis II (Gram-positive bacteria): 1, 3
- trehalose degradation III: 1, 1
- kojibiose degradation: 1, 1
- lactose degradation III: 1, 1
- anteiso-branched-chain fatty acid biosynthesis: 1, 1
- L-isoleucine degradation II: 1, 1
- L-leucine degradation III: 1, 1
- odd iso-branched-chain fatty acid biosynthesis: 1, 1
- L-leucine degradation IV (Stickland reaction): 1, 1
- L-valine degradation II: 1, 1
- even iso-branched-chain fatty acid biosynthesis: 1, 1
- 3-chlorocatechol degradation II (ortho): 1, 1
- 4-chlorocatechol degradation: 1, 1
- D-carnitine degradation II: 1, 1
- methanol oxidation to formaldehyde IV: 1, 2
- cellulose biosynthesis: 1, 1
- L-tyrosine biosynthesis II: 1, 2
- L-tyrosine biosynthesis III: 1, 2
- bacilysin biosynthesis: 1, 2
- salinosporamide A biosynthesis: 1, 2
- L-phenylalanine biosynthesis II: 1, 2
- UTP and CTP dephosphorylation II: 1, 1
- pyrimidine nucleobases salvage II: 1, 1
- arsenite to oxygen electron transfer (via azurin): 1, 5
- arsenite oxidation I (respiratory): 1, 5
- D-arabinose degradation II: 1, 1
- alginate degradation: 1, 2
- phosphatidate metabolism, as a signaling molecule: 1, 2
- 1,4-dichlorobenzene degradation: 1, 1
- NADH to dimethyl sulfoxide electron transfer: 1, 7
- PWY-8274: 1, 2
- PWY-8188: 1, 2
- demethylmenaquinol-8 biosynthesis I: 1, 1
- fatty acid beta-oxidation III (unsaturated, odd number): 1, 3
- shinorine biosynthesis: 1, 4
- methyl-coenzyme M oxidation to CO2: 1, 1
- methanogenesis from H2 and CO2: 1, 1
- methyl phomopsenoate biosynthesis: 1, 1
- sucrose degradation VII (sucrose 3-dehydrogenase): 1, 1
- D-galactarate degradation II: 1, 1
- 2-O-alpha-mannosyl-D-glycerate degradation: 1, 2
- Escherichia coli serotype O:107 O antigen biosynthesis: 1, 1
- Salmonella enterica serotype O:18 O antigen biosynthesis: 1, 1
- Escherichia coli serotype O:2 O antigen biosynthesis: 1, 1
- Escherichia coli serotype O:111/Salmonella enterica serotype O:35 O antigen biosynthesis: 1, 1
- Salmonella enterica serotype O:13 O antigen biosynthesis: 1, 1
- Salmonella enterica serotype O:6,7 O antigen biosynthesis: 1, 1
- Escherichia coli serotype O:149/Shigella boydii serotype O1 O antigen biosynthesis: 1, 1
- Escherichia coli serotype O:9a O antigen biosynthesis: 1, 1
- Escherichia coli serotype O:55/Salmonella enterica serotype O:50 O antigen biosynthesis: 1, 1
- Escherichia coli serotype O:157/Salmonella enterica serotype O:30 O antigen biosynthesis: 1, 1
- Escherichia coli serotype O:169 O antigen biosynthesis: 1, 1
- Escherichia coli serotype O:21/Salmonella enterica serotype O:38 O antigen biosynthesis: 1, 1
- Escherichia coli serotype O:117 O antigen biosynthesis: 1, 1
- Escherichia coli serotype O:183/Shigella boydii serotype O:10 O antigen biosynthesis: 1, 1
- Escherichia coli serotype O:77/Salmonella enterica serotype O:6,14 O antigen biosynthesis: 1, 1
- Escherichia coli serotype O:56 O antigen biosynthesis: 1, 1
- Escherichia coli serotype O:104 O antigen biosynthesis: 1, 1
- Salmonella enterica serotype O:39 O antigen biosynthesis: 1, 1
- Escherichia coli serotype O:49 O antigen biosynthesis: 1, 1
- Escherichia coli serotype O:9 O antigen biosynthesis: 1, 1
- Escherichia coli serotype O:7 O antigen biosynthesis: 1, 1
- Escherichia coli serotype O:71/Salmonella enterica serotype O:28ac O antigen biosynthesis: 1, 1
- Escherichia coli serotype O:50 O antigen biosynthesis: 1, 1
- Escherichia coli serotype O:8 O antigen biosynthesis: 1, 1
- Escherichia coli serotype O:127 O antigen biosynthesis: 1, 1
- Shigella boydii serotype 6 O antigen biosynthesis: 1, 1
- Escherichia coli serotype O:128 O antigen biosynthesis: 1, 1
- Escherichia coli serotype O:152 O antigen biosynthesis: 1, 1
- Escherichia coli serotype O:177 O antigen biosynthesis: 1, 1
- Escherichia coli serotype O:86 O antigen biosynthesis: 1, 1
- Escherichia coli serotype O:52 O antigen biosynthesis: 1, 1
- Escherichia coli serotype O:51/Salmonella enterica serotype O:57 O antigen biosynthesis: 1, 1
- Escherichia coli serotype O:15 O antigen biosynthesis: 1, 1
- D-glucarate degradation II: 1, 2
- D-gluconate degradation: 1, 2
- L-glutamate degradation X: 1, 1
- L-glutamate biosynthesis II: 1, 1
- ethene biosynthesis IV (engineered): 1, 1
- L-glutamate degradation I: 1, 1
- L-glutamine degradation II: 1, 5
- L-glutamine degradation I: 1, 14
- L-asparagine biosynthesis III (tRNA-dependent): 1, 14
- glutaminyl-tRNAgln biosynthesis via transamidation: 1, 14
- L-glutamine biosynthesis I: 1, 2
- ammonia assimilation cycle I: 1, 2
- ammonia assimilation cycle II: 1, 2
- ergothioneine biosynthesis I (bacteria): 1, 2
- homoglutathione biosynthesis: 1, 2
- L-glutamate degradation IX (via 4-aminobutanoate): 1, 2
- L-glutamate biosynthesis III: 1, 6
- glycolate and glyoxylate degradation III: 1, 3
- glycine biosynthesis I: 1, 1
- glycine betaine degradation II (mammalian): 1, 1
- linalool biosynthesis I: 1, 1
- ipsdienol biosynthesis: 1, 1
- (3R)-linalool biosynthesis: 1, 1
- (3S)-linalool biosynthesis: 1, 1
- geranyl diphosphate biosynthesis: 1, 1
- viridicatumtoxin biosynthesis: 1, 1
- glutathionylspermidine biosynthesis: 1, 2
- preQ0 biosynthesis: 1, 2
- L-arginine degradation X (arginine monooxygenase pathway): 1, 7
- guanine and guanosine salvage III: 1, 1
- 6-hydroxymethyl-dihydropterin diphosphate biosynthesis V (Pyrococcus): 1, 1
- heme a biosynthesis: 1, 1
- acyl carrier protein activation: 1, 3
- L-methionine salvage from L-homocysteine: 1, 2
- hydrogen production VIII: 1, 8
- hydrogen production III: 1, 8
- 4-hydroxymandelate degradation: 1, 2
- L-serine biosynthesis II: 1, 1
- salicylate biosynthesis I: 1, 2
- Kdo transfer to lipid IVA II: 1, 1
- Kdo transfer to lipid IVA I: 1, 1
- lactose degradation II: 1, 3
- L-lactaldehyde degradation (aerobic): 1, 2
- L-rhamnose degradation II: 1, 2
- L-lactaldehyde degradation (anaerobic): 1, 1
- hydrogen sulfide biosynthesis II (mammalian): 1, 2
- bisucaberin biosynthesis: 1, 2
- desferrioxamine E biosynthesis: 1, 2
- PWY0-1601: 1, 2
- desferrioxamine B biosynthesis: 1, 2
- lupanine biosynthesis: 1, 2
- aminopropylcadaverine biosynthesis: 1, 2
- fatty acid biosynthesis (plant mitochondria): 1, 1
- mupirocin biosynthesis: 1, 1
- D-xylose degradation IV: 1, 2
- L-arabinose degradation IV: 1, 2
- mandelate degradation I: 1, 2
- mannitol degradation I: 1, 1
- mannitol degradation II: 1, 1
- mannitol biosynthesis: 1, 1
- PWY3O-1743: 1, 1
- L-cysteine degradation III: 1, 1
- phenylmercury acetate degradation: 1, 1
- L-histidine degradation III: 1, 1
- L-glutamate degradation VI (to pyruvate): 1, 1
- propanoyl CoA degradation I: 1, 1
- S-methyl-5'-thioadenosine degradation I: 1, 1
- S-methyl-5'-thioadenosine degradation IV: 1, 1
- catechol degradation to beta-ketoadipate: 1, 2
- myo-inositol biosynthesis: 1, 2
- N-acetylglucosamine degradation II: 1, 1
- PWY-8148: 1, 1
- menaquinol-4 biosynthesis II: 1, 13
- aldoxime degradation: 1, 1
- nitrate reduction II (assimilatory): 1, 3
- nitrite-dependent anaerobic methane oxidation: 1, 1
- ammonia oxidation II (anaerobic): 1, 1
- nitrate reduction VII (denitrification): 1, 1
- nitrifier denitrification: 1, 1
- nitrogen fixation I (ferredoxin): 1, 1
- L-ornithine degradation II (Stickland reaction): 1, 2
- putrescine biosynthesis III: 1, 2
- syringate degradation: 1, 3
- chloramphenicol biosynthesis: 1, 3
- phosphopantothenate biosynthesis II: 1, 2
- superpathway of coenzyme A biosynthesis III (mammals): 1, 2
- Methanobacterium thermoautotrophicum biosynthetic metabolism: 1, 1
- D-sorbitol biosynthesis I: 1, 1
- sucrose biosynthesis III: 1, 1
- styrene degradation: 1, 1
- phenylethylamine degradation II: 1, 1
- phenylethanol degradation: 1, 1
- sulfolactate degradation II: 1, 4
- sulfoacetaldehyde degradation I: 1, 4
- superpathway of phospholipid biosynthesis II (plants): 1, 1
- 3-phosphoinositide degradation: 1, 1
- starch degradation III: 1, 2
- CDP-6-deoxy-D-gulose biosynthesis: 1, 2
- 3-dimethylallyl-4-hydroxybenzoate biosynthesis: 1, 1
- beta-alanine biosynthesis II: 1, 1
- PRPP biosynthesis: 1, 1
- 4-amino-2-methyl-5-diphosphomethylpyrimidine biosynthesis: 1, 1
- pyruvate fermentation to acetate I: 1, 1
- PWY-8275: 1, 1
- PWY-8189: 1, 1
- pyruvate fermentation to acetate VII: 1, 1
- superpathway of glycolysis, pyruvate dehydrogenase, TCA, and glyoxylate bypass: 1, 3
- rutin degradation: 1, 1
- queuosine biosynthesis II (queuine salvage): 1, 1
- 2,5-xylenol and 3,5-xylenol degradation: 1, 1
- pentose phosphate pathway (oxidative branch) II: 1, 2
- succinate fermentation to butanoate: 1, 2
- L-homomethionine biosynthesis: 1, 1
- dimethylsulfoniopropanoate biosynthesis III (algae and phytoplankton): 1, 1
- acrylonitrile degradation I: 1, 7
- NADH to fumarate electron transfer: 1, 4
- roseoflavin biosynthesis: 1, 1
- ribose phosphorylation: 1, 2
- putrescine degradation III: 1, 1
- 4-methylcatechol degradation (ortho cleavage): 1, 1
- L-phenylalanine degradation VI (Stickland reaction): 1, 6
- penicillin G and penicillin V biosynthesis: 1, 1
- phenylacetate degradation II (anaerobic): 1, 1
- superpathway of sulfide oxidation (Acidithiobacillus ferrooxidans): 1, 0
- phytate degradation II: 1, 1
- D-myo-inositol (1,4,5)-trisphosphate degradation: 1, 2
- salicortin biosynthesis: 1, 1
- benzoate biosynthesis I (CoA-dependent, beta-oxidative): 1, 1
- 8-amino-7-oxononanoate biosynthesis II: 1, 2
- 8-amino-7-oxononanoate biosynthesis IV: 1, 2
- sulfolactate degradation III: 1, 4
- coenzyme M biosynthesis II: 1, 4
- (R)-cysteate degradation: 1, 4
- xanthan biosynthesis: 1, 1
- acetan biosynthesis: 1, 1
- D-galactose degradation IV: 1, 1
- L-ascorbate degradation IV: 1, 1
- hydrogen production V: 1, 8
- superpathway of photosynthetic hydrogen production: 1, 1
- 1,4-dihydroxy-6-naphthoate biosynthesis II: 1, 1
- valproate beta-oxidation: 1, 1
- 4-oxopentanoate degradation: 1, 1
- thiamine diphosphate biosynthesis III (Staphylococcus): 1, 1
- 4-hydroxyacetophenone degradation: 1, 1
- UDP-N,N'-diacetylbacillosamine biosynthesis: 1, 3
- 2-acetamido-4-amino-2,4,6-trideoxy-alpha-D-galactosyl-diphospho-ditrans,octacis-undecaprenol biosynthesis: 1, 3
- UDP-yelosamine biosynthesis: 1, 3
- UDP-N-acetyl-alpha-D-fucosamine biosynthesis: 1, 3
- UDP-N-acetyl-alpha-D-quinovosamine biosynthesis: 1, 3
- heptadecane biosynthesis: 1, 1
- tunicamycin biosynthesis: 1, 5
- indole-3-acetate biosynthesis V (bacteria and fungi): 1, 1
- indole glucosinolate activation (herbivore attack): 1, 1
- baicalein degradation (hydrogen peroxide detoxification): 1, 2
- 7-(3-amino-3-carboxypropyl)-wyosine biosynthesis: 1, 1
- methylwyosine biosynthesis: 1, 1
- D-glucuronate degradation I: 1, 0
- L-ascorbate biosynthesis IV (animals, D-glucuronate pathway): 1, 0
- UDP-alpha-D-glucuronate biosynthesis (from myo-inositol): 1, 0
- D-galacturonate degradation IV: 1, 0
- L-ascorbate biosynthesis V (euglena, D-galacturonate pathway): 1, 0
- L-ascorbate biosynthesis VII (plants, D-galacturonate pathway): 1, 0
- UDP-alpha-D-galacturonate biosynthesis II (from D-galacturonate): 1, 0
- D-arabinose degradation III: 1, 0
- lincomycin A biosynthesis: 1, 0
- (5R)-carbapenem carboxylate biosynthesis: 1, 1
- 2-chloroacrylate degradation I: 1, 1
- cyclic electron flow: 1, 1
- Rapoport-Luebering glycolytic shunt: 1, 3
- glycerol-3-phosphate to hydrogen peroxide electron transport: 1, 4
- nitrate reduction I (denitrification): 1, 1
- ursodeoxycholate biosynthesis (bacteria): 1, 1
- 5-hexynoate biosynthesis: 1, 1
- protein N-glycosylation (Haloferax volcanii): 1, 1
- L-cysteine biosynthesis II (tRNA-dependent): 1, 4
- zwittermicin A biosynthesis: 1, 1
- phylloquinol biosynthesis: 1, 1
- triclosan resistance: 1, 1
- echinomycin and triostin A biosynthesis: 1, 2
- justicidin B biosynthesis: 1, 2
- matairesinol biosynthesis: 1, 2
- sesamin biosynthesis: 1, 2
- cholesterol degradation to androstenedione III (anaerobic): 1, 1
- cholesterol degradation to androstenedione II (cholesterol dehydrogenase): 1, 1
- superpathway of thiosulfate metabolism (Desulfovibrio sulfodismutans): 1, 4
- superpathway of tetrathionate reduction (Salmonella typhimurium): 1, 4
- sulfur oxidation IV (intracellular sulfur): 1, 4
- lupulone and humulone biosynthesis: 1, 1
- colupulone and cohumulone biosynthesis: 1, 1
- adlupulone and adhumulone biosynthesis: 1, 1
- firefly bioluminescence: 1, 3
- sulfide oxidation IV (metazoa): 1, 5
- petrobactin biosynthesis: 1, 2
- vitamin K-epoxide cycle: 1, 1
- periplasmic disulfide bond formation: 1, 1
- cellulose degradation II (fungi): 1, 3
- shikimate degradation II: 1, 1
- D-gulosides conversion to D-glucosides: 1, 8
- chlorpyrifos degradation: 1, 2
- toluene degradation II (aerobic) (via 4-methylcatechol): 1, 1
- arsenite methylation (bacterial): 1, 0
- arsenic detoxification (mammals): 1, 0
- pectin degradation I: 1, 1
- 9-decynoate biosynthesis: 1, 1
- L-ascorbate degradation V: 1, 0
- cytidylyl molybdenum cofactor sulfurylation: 1, 3
- cyanophycin metabolism: 1, 1
- acrylate degradation II: 1, 1
- Kdo transfer to lipid IVA (P. gingivalis): 1, 1
- xanthommatin biosynthesis: 1, 2
- acetoin degradation: 1, 2
- gallate degradation II: 1, 1
- gallate degradation I: 1, 1
- 24-epi-campesterol, fucosterol, and clionasterol biosynthesis (diatoms): 1, 1
- phytosterol biosynthesis (plants): 1, 1
- trehalose biosynthesis V: 1, 1
- acetaldehyde biosynthesis II: 1, 1
- beta-alanine biosynthesis I: 1, 3
- beta-alanine biosynthesis IV: 1, 3
- spermine and spermidine degradation II: 1, 0
- carbazole degradation: 1, 0
- fluorene degradation I: 1, 0
- sterculate biosynthesis: 1, 1
- L-histidine degradation V: 1, 2
- glycogen biosynthesis II (from UDP-D-Glucose): 1, 1
- 2-oxoisovalerate decarboxylation to isobutanoyl-CoA: 1, 2
- alkane biosynthesis II: 1, 2
- wax esters biosynthesis II: 1, 2
- long-chain fatty acid activation: 1, 2
- oleate beta-oxidation (isomerase-dependent, yeast): 1, 2
- bis(tungstenpterin) cofactor biosynthesis: 1, 1
- petroselinate biosynthesis: 1, 1
- aromatic biogenic amine degradation (bacteria): 1, 3
- betanidin degradation: 1, 2
- methyl parathion degradation: 1, 2
- paraoxon degradation: 1, 2
- diethylphosphate degradation: 1, 2
- L-arabinose degradation II: 1, 1
- 4-nitrotoluene degradation II: 1, 1
- methiin metabolism: 1, 0
- propanethial S-oxide biosynthesis: 1, 0
- alliin metabolism: 1, 0
- (Z)-phenylmethanethial S-oxide biosynthesis: 1, 0
- ethiin metabolism: 1, 0
- isopropylamine degradation: 1, 7
- PWY-8120: 1, 1
- itaconate degradation: 1, 1
- octaprenyl diphosphate biosynthesis: 1, 1
- menaquinol-7 biosynthesis: 1, 1
- menaquinol-6 biosynthesis: 1, 1
- dibenzothiophene desulfurization: 1, 5
- stearate biosynthesis I (animals and fungi): 1, 2
- sphingosine and sphingosine-1-phosphate metabolism: 1, 2
- ceramide and sphingolipid recycling and degradation (yeast): 1, 2
- linoleate biosynthesis II (animals): 1, 2
- oleate biosynthesis I (plants): 1, 2
- dimethylsulfoniopropanoate biosynthesis I (Wollastonia): 1, 3
- dimethylsulfoniopropanoate biosynthesis II (Spartina): 1, 3
- arsenic detoxification (plants): 1, 3
- arsenate detoxification III: 1, 3
- 3,5-dichlorocatechol degradation: 1, 1
- 3-chlorocatechol degradation I (ortho): 1, 1
- 4,5-dichlorocatechol degradation: 1, 1
- 3,4,6-trichlorocatechol degradation: 1, 1
- DIBOA-glucoside biosynthesis: 1, 2
- guanylyl molybdenum cofactor biosynthesis: 1, 2
- taurine degradation IV: 1, 1
- tRNA-uridine 2-thiolation (cytoplasmic): 1, 3
- tRNA-uridine 2-thiolation (thermophilic bacteria): 1, 3
- tRNA-uridine 2-thiolation (yeast mitochondria): 1, 3
- tRNA-uridine 2-thiolation (mammalian mitochondria): 1, 3
- L-alanine biosynthesis III: 1, 3
- methanol oxidation to carbon dioxide: 1, 8
- nitrate reduction VIII (dissimilatory): 1, 14
- hydrogen oxidation I (aerobic): 1, 11
- GDP-D-glycero-alpha-D-manno-heptose biosynthesis: 1, 1
- candicidin biosynthesis: 1, 4
- NADH to trimethylamine N-oxide electron transfer: 1, 2
- D-lactate to cytochrome bo oxidase electron transfer: 1, 5
- pseudouridine degradation: 1, 11
- autoinducer AI-2 degradation: 1, 1
- cis-zeatin biosynthesis: 1, 1
- alkylnitronates degradation: 1, 2
- 5'-deoxyadenosine degradation II: 1, 1
- prenylated FMNH2 biosynthesis: 1, 1
- actinorhodin biosynthesis: 1, 8
- succinate to plastoquinol oxidase: 1, 9
- ergosterol biosynthesis I: 1, 1
- hypotaurine degradation: 1, 1
- leukotriene biosynthesis: 1, 1
- phytol degradation: 1, 1
- indole-3-acetate biosynthesis IV (bacteria): 1, 7
- indole-3-acetate biosynthesis III (bacteria): 1, 7
- 2'-deoxymugineic acid phytosiderophore biosynthesis: 1, 1
- S-adenosyl-L-methionine biosynthesis: 1, 1
- L-methionine degradation I (to L-homocysteine): 1, 1
- ethylene biosynthesis I (plants): 1, 1
- spermine biosynthesis: 1, 1
- sedoheptulose bisphosphate bypass: 1, 2
- sphingolipid biosynthesis (plants): 1, 1
- ceramide de novo biosynthesis: 1, 1
- D-cycloserine biosynthesis: 1, 1
- N-3-oxalyl-L-2,3-diaminopropanoate biosynthesis: 1, 1
- shikimate degradation I: 1, 1
- D-sorbitol degradation II: 1, 1
- indolmycin biosynthesis: 1, 0
- N-methylpyrrolidone degradation: 1, 1
- 4-aminobutanoate degradation IV: 1, 1
- nicotine degradation II (pyrrolidine pathway): 1, 1
- sulfite oxidation III: 1, 2
- assimilatory sulfate reduction II: 1, 2
- thiamine diphosphate biosynthesis IV (eukaryotes): 1, 1
- acyl-CoA hydrolysis: 1, 4
- thioredoxin pathway: 1, 1
- thiosulfate disproportionation IV (rhodanese): 1, 5
- L-threonine degradation V: 1, 5
- glycine biosynthesis IV: 1, 1
- oleandomycin activation/inactivation: 1, 2
- trehalose biosynthesis III: 1, 1
- L-tryptophan degradation XIII (Stickland reaction): 1, 5
- indole-3-acetate biosynthesis VI (bacteria): 1, 5
- L-tryptophan degradation VIII (to tryptophol): 1, 5
- L-tryptophan degradation IV (via indole-3-lactate): 1, 5
- L-tyrosine degradation IV (to 4-methylphenol): 1, 5
- atromentin biosynthesis: 1, 5
- L-tyrosine degradation V (Stickland reaction): 1, 5
- L-tyrosine degradation III: 1, 5
- (S)-reticuline biosynthesis I: 1, 5
- rosmarinic acid biosynthesis I: 1, 5
- L-tyrosine degradation II: 1, 5
- L-tyrosine degradation I: 1, 5
- 4-hydroxyphenylpyruvate biosynthesis: 1, 5
- 4-hydroxybenzoate biosynthesis I (eukaryotes): 1, 5
- UDP-alpha-D-xylose biosynthesis: 1, 1
- superpathway of UDP-glucose-derived O-antigen building blocks biosynthesis: 1, 1
- UDP-alpha-D-galactose biosynthesis: 1, 1
- mycolyl-arabinogalactan-peptidoglycan complex biosynthesis: 1, 1
- colanic acid building blocks biosynthesis: 1, 1
- UDP-alpha-D-glucuronate biosynthesis (from UDP-glucose): 1, 1
- teichuronic acid biosynthesis (B. subtilis 168): 1, 1
- pyrimidine nucleobases salvage I: 1, 1
- allantoin degradation to glyoxylate II: 1, 1
- allantoin degradation to glyoxylate III: 1, 1
- allantoin degradation to glyoxylate I: 1, 1
- D-arabitol degradation: 1, 1
- xylitol degradation: 1, 1